rosmarinic acid biosynthesis II in Enterobacter hormaechei
Subsystem of Enterobacter-Hormaechei (paromita98/RECONSTRUCTION-OF-GENOME-SCALE-METABOLIC-MODEL), a genome-scale metabolic model of Enterobacter hormaechei. It holds 5 reactions and 9 genes.

1. Phenyllactate:NAD+ oxidoreductase (rxn00997_c0), EC 1.1.1.110, 1.1.1.222
   NAD + PLCT <=> H+ + NADH + Phenylpyruvate  (cytosol)
   Genes: NZ_CP035385_1_2204363_2203386
   MetaNetX MNXR106955

2. Phenyllactate:NADP+ oxidoreductase (rxn00998_c0), EC 1.1.1.110, 1.1.1.222
   NADP + PLCT <=> H+ + NADPH + Phenylpyruvate  (cytosol)
   Genes: NZ_CP035385_1_2204363_2203386
   MetaNetX MNXR106956

3. 3,4-Dihydroxy-L-phenylalanine:2-oxoglutarate aminotransferase (rxn01496_c0), EC 2.6.1.49
   2-Oxoglutarate + L-Dopa <=> L-Glutamate + 3-(3,4-Dihydroxyphenyl)pyruvate  (cytosol)
   Genes: NZ_CP035385_1_1187028_1185559 or NZ_CP035385_1_2208877_2210373 or NZ_CP035385_1_2261572_2263008 or NZ_CP035385_1_2487326_2485905 or NZ_CP035385_1_3870163_3868730 or NZ_CP035385_1_4301117_4299681 or NZ_CP035385_1_4646031_4644496 or NZ_CP035385_1_590638_589175
   KEGG R02077; MetaNetX MNXR107300

4. 4-hydroxyphenyllactate:NAD+ oxidoreductase (rxn02392_c0), EC 1.1.1.110, 1.1.1.222
   NAD + HPL <=> H+ + NADH + p-hydroxyphenylpyruvate  (cytosol)
   Genes: NZ_CP035385_1_2204363_2203386
   KEGG R03336; MetaNetX MNXR94842

5. 4-Hydroxyphenyllactate:NADP+ oxidoreductase (rxn02394_c0), EC 1.1.1.110, 1.1.1.222
   NADP + HPL <=> H+ + NADPH + p-hydroxyphenylpyruvate  (cytosol)
   Genes: NZ_CP035385_1_2204363_2203386
   KEGG R03338; MetaNetX MNXR108104

Genes: NZ_CP035385_1_2204363_2203386, NZ_CP035385_1_1187028_1185559, NZ_CP035385_1_2208877_2210373, NZ_CP035385_1_2261572_2263008, NZ_CP035385_1_2487326_2485905, NZ_CP035385_1_3870163_3868730, NZ_CP035385_1_4301117_4299681, NZ_CP035385_1_4646031_4644496, NZ_CP035385_1_590638_589175